Mergem of iABA974 (mergem v1.1.0) (AzizBenA/iABA974_SoF1_GEM): Secondary transporters
Organism: an organism or community that the file does not name
4 reactions and 1 gene.
The model file names no subsystems; reactions are grouped by the subsystem or pathway that their identifiers have in BiGG, VMH, KEGG or MetaCyc, so a group may be only a fragment of its pathway.

1. CELBt2
   Cellobiose [extracellular space] + H+ [extracellular space] -> Cellobiose [cytosol] + H+ [cytosol]
   Genes: AAFOLC_18785
   MetaNetX MNXR137110

2. GALt2_3
   Beta D-Galactose [extracellular space] + H+ [extracellular space] -> Beta D-Galactose [cytosol] + H+ [cytosol]
   Genes: AAFOLC_18785
   MetaNetX MNXR178648

3. GLCAt2
   Alpha D-glucose [extracellular space] + H+ [extracellular space] -> Alpha D-glucose [cytosol] + H+ [cytosol]
   Genes: AAFOLC_18785
   MetaNetX MNXR157750

4. D sorbitol transport in via proton symport (SBTt2)
   H+ [extracellular space] + D-Sorbitol [extracellular space] -> H+ [cytosol] + D-Sorbitol [cytosol]
   Genes: AAFOLC_18785
   MetaNetX MNXR104291